One subsystem of AGORA2 Escherichia coli KTE113, a genome-scale metabolic model of Escherichia coli KTE113, version 2.01: 9 reactions and 12 genes.

1. Ferrochelatase, Cytosol
   Fe2+ + Protoporphyrin => 2 H+ + Protoheme  (cytosol)
   Genes: WIE_RS19580

2. Heme O synthase, EC 2.5.1.-
   Farnesyl diphosphate + H2O + Protoheme => Heme O + Diphosphate  (cytosol)
   Genes: WIE_RS19810

3. glutamate-1-semialdehyde aminotransferase, EC 5.4.3.8
   L-Glutamate 1-semialdehyde <=> 5-Amino-4-oxopentanoate  (cytosol)
   Genes: WIE_RS21140

4. Porphobilinogen Synthase, EC 4.2.1.24
   2 5-Amino-4-oxopentanoate => 2 H2O + H+ + Porphobilinogen  (cytosol)
   Genes: WIE_RS20080 or WP_000444012.1

5. Hydroxymethylbilane Synthase, EC 2.5.1.61, 4.3.1.8
   H2O + 4 Porphobilinogen => Hydroxymethylbilane + 4 Ammonium  (cytosol)
   Genes: WIE_RS02795

6. Uroporphyrinogen-Iii Synthase, EC 4.2.1.75
   Hydroxymethylbilane => H2O + Uroporphyrinogen III  (cytosol)
   Genes: (WIE_RS02800 or WP_000026067.1) or (WP_001275854.1 or WIE_RS20325)

7. Uroporphyrinogen Decarboxylase (Uroporphyrinogen Iii), EC 4.1.1.37
   4 H+ + Uroporphyrinogen III => 4 CO2 + Coproporphyrinogen III  (cytosol)
   Genes: WIE_RS01755

8. Coproporphyrinogen Oxidase (O2 Required), EC 1.3.3.3
   Coproporphyrinogen III + 2 H+ + O2 => 2 CO2 + 2 H2O + Protoporphyrinogen IX  (cytosol)
   Genes: WIE_RS09820

9. uroporphyrinogen decarboxylase (uroporphyrinogen I), EC 4.1.1.37
   UroporphyrinogenI + 4 H+ => 4 CO2 + Coproporphyrinogen I  (cytosol)
   Genes: WIE_RS01755

Genes: WIE_RS09820, WIE_RS19580, WIE_RS21140, WIE_RS19810, WIE_RS02795, WIE_RS20080, WP_000444012.1, WIE_RS02800, WP_000026067.1, WP_001275854.1, WIE_RS20325, WIE_RS01755

Subsystem: Heme synthesis